# Carbon metabolism - Peptostreptococcus anaerobius
KEGG pathway panb01200
Organism: Peptostreptococcus anaerobius (Prokaryotes > Bacteria > Clostridia > Peptostreptococcus)
Projected from a reference pathway through KEGG orthologs, so not all of it need apply to this organism.
Only part of this genome's gene assignments is listed here.
Class: Pathway map

[Glycolysis, core module involving three-carbon compounds (module M00002, complete in this genome)]
(1) Glycerone phosphate <=> D-Glyceraldehyde 3-phosphate. D-Glyceraldehyde 3-phosphate <=> Glycerone phosphate (R01015, EC 5.3.1.1). Catalysed by triosephosphate isomerase (TIM): tpiA (M1L67_06405).
(2) D-Glyceraldehyde 3-phosphate <=> 3-Phospho-D-glyceroyl phosphate. D-Glyceraldehyde 3-phosphate + Orthophosphate + NAD+ <=> 3-Phospho-D-glyceroyl phosphate + NADH + H+ (R01061, EC 1.2.1.12). Catalysed by glyceraldehyde 3-phosphate dehydrogenase (phosphorylating): gap (M1L67_06415).
(3) 3-Phospho-D-glyceroyl phosphate <=> 3-Phospho-D-glycerate. Reaction R01512.
(4) 3-Phospho-D-glycerate <=> 2-Phospho-D-glycerate. 2-Phospho-D-glycerate <=> 3-Phospho-D-glycerate (R01518, EC 5.4.2.12). Catalysed by 2,3-bisphosphoglycerate-independent phosphoglycerate mutase: gpmI (M1L67_06400).
(5) 2-Phospho-D-glycerate <=> Phosphoenolpyruvate. 2-Phospho-D-glycerate <=> Phosphoenolpyruvate + H2O (R00658, EC 4.2.1.11). Catalysed by enolase 1/2/3: eno (M1L67_06395).
(6) Phosphoenolpyruvate => Pyruvate. ATP + Pyruvate <=> ADP + Phosphoenolpyruvate (R00200, EC 2.7.1.40). Catalysed by pyruvate kinase: pyk (M1L67_07595).

[Cysteine biosynthesis, serine => cysteine (module M00021, complete in this genome)]
(1) L-Serine => O-Acetyl-L-serine. L-Serine + Acetyl-CoA <=> O-Acetyl-L-serine + CoA (R00586, EC 2.3.1.30). Catalysed by serine O-acetyltransferase: cysE (M1L67_00980).
(2) O-Acetyl-L-serine + Hydrogen sulfide => L-Cysteine. O-Acetyl-L-serine + Hydrogen sulfide <=> L-Cysteine + Acetate (R00897, EC 2.5.1.47). Catalysed by cysteine synthase: cysK (M1L67_00985).

[Phosphate acetyltransferase-acetate kinase pathway, acetyl-CoA => acetate (module M00579, complete in this genome)]
(1) Acetyl-CoA <=> Acetyl phosphate. Acetyl-CoA + Orthophosphate <=> CoA + Acetyl phosphate (R00230, EC 2.3.1.8). Catalysed by phosphate acetyltransferase: pta (M1L67_05525).
(2) Acetyl phosphate <=> Acetate. ATP + Acetate <=> ADP + Acetyl phosphate (R00315, EC 2.7.2.1). Catalysed by acetate kinase: M1L67_03085.

[Glycolysis (Embden-Meyerhof pathway), glucose => pyruvate (module M00001, partly present)]
(1) alpha-D-Glucose => alpha-D-Glucose 6-phosphate. Reaction R01786 or R02189 or R09085.
(2) alpha-D-Glucose 6-phosphate <=> D-Fructose 6-phosphate (R13199, EC 5.3.1.9). Catalysed by glucose-6-phosphate isomerase: M1L67_01140.
(3) D-Fructose 6-phosphate => D-Fructose 1,6-bisphosphate. ATP + D-Fructose 6-phosphate <=> ADP + D-Fructose 1,6-bisphosphate (R00756, EC 2.7.1.11). Catalysed by 6-phosphofructokinase 1: pfkA (M1L67_07600).
(4) D-Fructose 1,6-bisphosphate <=> Glycerone phosphate + D-Glyceraldehyde 3-phosphate (R01068, EC 4.1.2.13). Catalysed by fructose-bisphosphate aldolase, class II: fba (M1L67_06585).
(5) Glycerone phosphate <=> D-Glyceraldehyde 3-phosphate. Reaction R01015 (tpiA), as in step 1 of module M00002.
(6) D-Glyceraldehyde 3-phosphate <=> 3-Phospho-D-glyceroyl phosphate. Reaction R01061 (gap), as in step 2 of module M00002.
(7) 3-Phospho-D-glyceroyl phosphate <=> 3-Phospho-D-glycerate. Reaction R01512.
(8) 3-Phospho-D-glycerate <=> 2-Phospho-D-glycerate. Reaction R01518 (gpmI), as in step 4 of module M00002.
(9) 2-Phospho-D-glycerate <=> Phosphoenolpyruvate. Reaction R00658 (eno), as in step 5 of module M00002.
(10) Phosphoenolpyruvate => Pyruvate. Reaction R00200 (pyk), as in step 6 of module M00002.

[Pentose phosphate pathway (Pentose phosphate cycle) (module M00004, partly present)]
(1) beta-D-Glucose 6-phosphate => D-Glucono-1,5-lactone 6-phosphate. beta-D-Glucose 6-phosphate + NADP+ <=> D-Glucono-1,5-lactone 6-phosphate + NADPH + H+ (R02736, EC 1.1.1.363, 1.1.1.49). Catalysed by glucose-6-phosphate 1-dehydrogenase: zwf (M1L67_00480). Alternatively: beta-D-Glucose 6-phosphate + NAD+ <=> D-Glucono-1,5-lactone 6-phosphate + NADH + H+ (R10907, EC 1.1.1.363). Catalysed by glucose-6-phosphate 1-dehydrogenase: zwf.
(2) D-Glucono-1,5-lactone 6-phosphate => 6-Phospho-D-gluconate. Reaction R02035.
(3) 6-Phospho-D-gluconate => D-Ribulose 5-phosphate. 6-Phospho-D-gluconate + NADP+ <=> D-Ribulose 5-phosphate + CO2 + NADPH + H+ (R01528, EC 1.1.1.44). Catalysed by 6-phosphogluconate dehydrogenase: gnd (M1L67_00475). Alternatively: 6-Phospho-D-gluconate + NAD+ <=> D-Ribulose 5-phosphate + CO2 + NADH + H+ (R10221, EC 1.1.1.343). Catalysed by 6-phosphogluconate dehydrogenase: gnd.
(4) D-Ribulose 5-phosphate <=> D-Xylulose 5-phosphate. Reaction R01529.
(5) From the product of step 3: D-Ribulose 5-phosphate <=> D-Ribose 5-phosphate. D-Ribose 5-phosphate <=> D-Ribulose 5-phosphate (R01056, EC 5.3.1.6). Catalysed by ribose 5-phosphate isomerase B: rpiB (M1L67_01515).
(6) D-Ribose 5-phosphate + D-Xylulose 5-phosphate <=> Sedoheptulose 7-phosphate + D-Glyceraldehyde 3-phosphate. Reaction R01641.
(7) Sedoheptulose 7-phosphate + D-Glyceraldehyde 3-phosphate <=> D-Erythrose 4-phosphate + D-Fructose 6-phosphate (R08575, EC 2.2.1.2). Catalysed by transaldolase: fsa (M1L67_04025).
(8) D-Erythrose 4-phosphate + D-Xylulose 5-phosphate <=> D-Fructose 6-phosphate + D-Glyceraldehyde 3-phosphate. Reaction R01067.
(9) D-Fructose 6-phosphate <=> alpha-D-Glucose 6-phosphate. Reaction R13199 (M1L67_01140), as in step 2 of module M00001.
(10) alpha-D-Glucose 6-phosphate <=> beta-D-Glucose 6-phosphate (R02739, EC 5.3.1.9). Catalysed by glucose-6-phosphate isomerase: M1L67_01140.

[Further reactions]
Acetyl-CoA => Malonyl-CoA. ATP + Acetyl-CoA + HCO3- <=> ADP + Orthophosphate + Malonyl-CoA (R00742, EC 6.4.1.2). Catalysed by acetyl-CoA carboxylase, biotin carboxylase subunit: accC (M1L67_08510); acetyl-CoA carboxylase carboxyl transferase subunit beta: accD (M1L67_08505).
Acetyl-CoA <=> Pyruvate. 2 Reduced ferredoxin + Acetyl-CoA + CO2 + 2 H+ <=> 2 Oxidized ferredoxin + Pyruvate + CoA (R01196, EC 1.2.7.1). Catalysed by pyruvate-ferredoxin/flavodoxin oxidoreductase: nifJ (M1L67_05425).
D-Erythrose 4-phosphate + Glycerone phosphate => Sedoheptulose 1,7-bisphosphate. Sedoheptulose 1,7-bisphosphate <=> Glycerone phosphate + D-Erythrose 4-phosphate (R01829, EC 4.1.2.13). Catalysed by fructose-bisphosphate aldolase, class II: fba.
Acetyl-CoA <=> Pyruvate. Pyruvate + CoA + Oxidized flavodoxin <=> Acetyl-CoA + CO2 + Reduced flavodoxin (R10866, EC 1.2.8.1). Catalysed by pyruvate-ferredoxin/flavodoxin oxidoreductase: nifJ.
Pyruvate => Phosphoenolpyruvate. ATP + Pyruvate + Orthophosphate <=> AMP + Phosphoenolpyruvate + Diphosphate (R00206, EC 2.7.9.1). Catalysed by pyruvate, orthophosphate dikinase: ppdK (M1L67_03690).
Dimethylamine => 2-(Methylthio)ethanesulfonate. Dimethylamine + Coenzyme M <=> 2-(Methylthio)ethanesulfonate + Methylamine (R09999, EC 2.1.1.247, 2.1.1.249). Catalysed by dimethylamine corrinoid protein: M1L67_04860.
alpha-D-Glucose 6-phosphate <=> beta-D-Fructose 6-phosphate (R02740, EC 5.3.1.9). Catalysed by glucose-6-phosphate isomerase: M1L67_01140.
L-Serine => Ammonia + Pyruvate. L-Serine <=> Pyruvate + Ammonia (R00220, EC 4.3.1.19). Catalysed by threonine dehydratase: ilvA (M1L67_02840).

[Modules complete in this genome]
Cysteine biosynthesis, serine => cysteine (M00021)
Glycolysis, core module involving three-carbon compounds (M00002)
Pentose phosphate pathway, non-oxidative phase, fructose-6P => ribose-5P (M00007)
Phosphate acetyltransferase-acetate kinase pathway, acetyl-CoA => acetate (M00579)
Pyruvate oxidation, pyruvate => acetyl-CoA (M00307)
